883158.3 (emmamglass/ProbioticsAndWomensHealth): Pyruvate metabolism
Organism: Prevotella micans F0438
7 reactions and 9 genes.
The model file names no subsystems; reactions are grouped by the subsystem or pathway that their identifiers have in BiGG, VMH, KEGG or MetaCyc, so a group may be only a fragment of its pathway.
The model names genes by KEGG entries, such as efal:FH779_03280. These are probably homologs, not this organism's own genes.

1. Glyoxalase Ii, EC 3.1.2.6
   (R)-S-Lactoylglutathione + H2O <-> GSH + D-Lactate + H+  (cytosol)
   Genes: efal:FH779_03280 or pit:PIN17_0304 or mear:Mpt1_c01510

2. (R)-S-Lactoylglutathione methylglyoxal-lyase (isomerizing), EC 4.4.1.5
   (R)-S-Lactoylglutathione <-> 2-Oxopropanal + GSH  (cytosol)
   Genes: pdn:HMPREF9137_2267

3. Malate Dehydrogenase (Oxaloacetate Decarboxylating) (Nadp+), EC 1.1.1.40
   NADP + L-Malate <-> NADPH + CO2 + Pyruvate  (cytosol)
   Genes: pfus:ADJ77_10010

4. NTP:pyruvate O2-phosphotransferase, EC 2.7.1.40
   NTP + Pyruvate <-> NDP + Phosphoenolpyruvate + H+  (cytosol)
   Genes: pfus:ADJ77_07845

5. ATP:pyruvate, water phosphotransferase, EC 2.7.9.2
   H2O + ATP + Pyruvate -> Phosphate + AMP + Phosphoenolpyruvate + 3 H+  (cytosol)
   Genes: tte:TTE0164

6. Ppdk, EC 2.7.9.1
   ATP + Phosphate + Pyruvate -> PPi + AMP + Phosphoenolpyruvate + 2 H+  (cytosol)
   Genes: pdn:HMPREF9137_2300

7. Pyruvate Formate Lyase, EC 2.3.1.54
   CoA + Pyruvate <-> Acetyl-CoA + Formate  (cytosol)
   Genes: pmz:HMPREF0659_A7109

Genes: efal:FH779_03280, pit:PIN17_0304, mear:Mpt1_c01510, pfus:ADJ77_07845, tte:TTE0164, pdn:HMPREF9137_2267, pdn:HMPREF9137_2300, pmz:HMPREF0659_A7109, pfus:ADJ77_10010